One subsystem of AGORA2 Escherichia coli DEC1C, a genome-scale metabolic model of Escherichia coli DEC1C, version 2.01: 3 reactions and 7 genes.

reaction | equation | compartment | EC | gene rule | PMID
3-Sulfoalanine Carboxy-Lyase | L-cysteate(1-) + H+ -> CO2 + Taurine | cytosol | 4.1.1.15, 4.1.1.29 | WP_001295380.1 or WP_000978629.1 | -
L-arginine:taurine amidinotransferase | L-arginine + Taurine <-> Ornithine + Taurocyamine | cytosol | - | BC57_RS23455 or BC57_RS19700 or BC57_RS02390 or BC57_RS10390 | -
Hypotaurine:NAD+ Oxidoreductase | H2O + Hypotaurine + NAD+ <-> H+ + NADH + Taurine | cytosol | - | WP_000160793.1 | -

Genes: WP_001295380.1, WP_000978629.1, BC57_RS23455, BC57_RS19700, BC57_RS02390, BC57_RS10390, WP_000160793.1

Subsystem: Taurine and hypotaurine metabolism